iCS1224 (zoey-rw/soil_microbe_GEMs): D-Alanine metabolism
Organism: an organism or community that the file does not name
3 reactions and 3 genes.
The model file names no subsystems; reactions are grouped by the subsystem or pathway that their identifiers have in BiGG, VMH, KEGG or MetaCyc, so a group may be only a fragment of its pathway.

- L-Alanine ⇌ D-Alanine in the cytosol_0. L-Alanine racemase (EC 5.1.1.1), encoded by RL_RS34995.
- ATP + 2 D-Alanine → ADP + Phosphate + H+ + Ala-Ala in the cytosol_0. D-AlanineD-Alanine ligase (ADP-forming) (EC 6.3.2.4), encoded by RL_RS17000. Gene required for growth on minimal media
- Pyruvate + D-Glutamate → 2-Oxoglutarate + D-Alanine in the cytosol_0. D-alanine transaminase (EC 2.6.1.21), encoded by RL_RS11810.